De Novo Triacylglycerol Biosynthesis TG(i-22:0/i-14:0/i-24:0) (SMP0104337, PW105377)

Organism: Mus musculus
Category: Metabolic

Description
A triglyceride (TG, triacylglycerol, TAG, or triacylglyceride) is an ester derived from glycerol and three fatty acids. Triglycerides are the main constituents of body fat in humans and other animals, as well as vegetable fat. They are also present in the blood to enable the bidirectional transference of adipose fat and blood glucose from the liver, and are a major component of human skin oils (Wikipedia). De novo biosynthesis of triglycerides is also known as the phosphatidic acid pathway, and it is mainly associated with the liver and adipose tissue. All membrane-localized enzymes are coloured dark green in the image. First, dihydroxyacetone phosphate (or glycerone phosphate) from glycolysis is used by the cytosolic enzyme glycerol-3-phosphate dehydrogenase [NAD(+)] to synthesize sn-glycerol 3-phosphate. Second, the mitochondrial outer membrane enzyme glycerol-3-phosphate acyltransferase esterifies an acyl-group to the sn-1 position of sn-glycerol 3-phosphate to form 1-acyl-sn-glycerol 3-phosphate (lysophosphatidic acid or LPA). The next three steps are localized to the endoplasmic reticulum membrane. The enzyme 1-acyl-sn-glycerol-3-phosphate acyltransferase converts LPA into phosphatidic acid (1,2-diacyl-sn-glycerol 3-phosphate) by esterifying an acyl-group to the sn-2 position of the glycerol backbone. Next, magnesium-dependent phosphatidate phosphatase catalyzes the conversion of phosphatidic acid into diacylglycerol. Last, the enzyme diacylglycerol O-acyltransferase synthesizes triacylglycerol from diacylglycerol and a fatty acyl-CoA.

Proteins
Diacylglycerol O-acyltransferase 1 (Dgat1, Q9Z2A7); Glycerol-3-phosphate acyltransferase 1, mitochondrial (Gpam, Q61586); Phosphatidate phosphatase LPIN1 (Lpin1, Q91ZP3); 1-acyl-sn-glycerol-3-phosphate acyltransferase beta (Agpat2, Q8K3K7); Glycerol-3-phosphate dehydrogenase [NAD(+)], cytoplasmic (Gpd1, P13707)

Metabolites
Coenzyme A; DG(i-22:0/i-14:0/0:0); Dihydroxyacetone phosphate; Glycerol 3-phosphate; Hydrogen Ion; Isodocosanoyl-CoA; Isotetracosanoyl-CoA; Isotetradecanoyl-CoA; LPA(i-22:0/0:0); NAD; NADH; PA(i-22:0/i-14:0); Phosphate; TG(i-22:0/i-14:0/i-24:0); Water

Reactions
1. NADH + Dihydroxyacetone phosphate + Hydrogen Ion => NAD + Glycerol 3-phosphate; catalyst: Glycerol-3-phosphate dehydrogenase [NAD(+)], cytoplasmic (Gpd1)
2. Isodocosanoyl-CoA + Glycerol 3-phosphate => Coenzyme A + LPA(i-22:0/0:0); catalyst: Glycerol-3-phosphate acyltransferase 1, mitochondrial (Gpam)
3. Transport: LPA(i-22:0/0:0) [Mitochondrial Outer Membrane] => LPA(i-22:0/0:0) [Endoplasmic Reticulum Membrane]
4. LPA(i-22:0/0:0) + Isotetradecanoyl-CoA => Coenzyme A + PA(i-22:0/i-14:0); catalyst: 1-acyl-sn-glycerol-3-phosphate acyltransferase beta (Agpat2)
5. Water + PA(i-22:0/i-14:0) => DG(i-22:0/i-14:0/0:0) + Phosphate; catalyst: Phosphatidate phosphatase LPIN1 (Lpin1)
6. Isotetracosanoyl-CoA + DG(i-22:0/i-14:0/0:0) => Coenzyme A + TG(i-22:0/i-14:0/i-24:0); catalyst: Diacylglycerol O-acyltransferase 1 (Dgat1)

Linked pathways
Glycolysis via Dihydroxyacetone phosphate